1208_or_mb1_mdr_rdr_dp_mb2_lib_bz_fix (JorgeAEP/JorgeEspejel_MasterThesis): Exchange and demand reactions
Organism: an organism or community that the file does not name
288 reactions.

Boundary reactions, extracellular space, both ways: 1,2-Diacyl-sn-glycerol (dihexadecanoyl, n-C16:0); 1,2-Diacyl-sn-glycerol (dioctadecanoyl, n-C18:0); (R)-Propane-1,2-diol; 1,4-alpha-D-glucan; 1 Acyl sn glycerol hexadecanoate; 1 Acyl sn glycerol octadecanoate; 1 Acyl sn glycerol nC181d9; 1 Acyl sn glycerol nC182d9d12; 2,5-diketo-D-gluconate; 2-Dehydro-3-deoxy-D-gluconate; 2-Dehydro-D-gluconate; N 2 methyl 3 5 dinitrophenyl 4 methyl 3 5 dinitroaniline; 2-Phosphoglycolate; 3,4-Dihydroxyphenylacetaldehyde; N N bis 3 5 dinitrotolyl amine; 3-Methylbutanoic acid; 3-Oxoadipate; 4-Aminobutanoate; 4-Amino-5-hydroxymethyl-2-methylpyrimidine; Trans 4 Hydroxy L proline; 4 Oxopentanoate; 5-Dehydro-D-gluconate; 5'-deoxyribose; 5-Oxoproline; L-alanine-D-glutamate-meso-2,6-diaminoheptanedioate-D-alanine; L-alanine-D-glutamate-meso-2,6-diaminoheptanedioate; L-alanine-L-glutamate; Alpha L Arabinan; L-Cysteate; 3 Hydroxydodecanoic 6 en acid; 4-aminobenzoate-glutamate; L Arabinitol; Acetate; Acetaldehyde; N-Acetyl-D-glucosamine; N-Acetyl-D-mannosamine; N-Acetylneuraminate; Cis-Aconitate; O-Acetyl-L-serine; R Acetoin; Acetyl-cystine-bimane; Acetamide; Adenine; Adenosine; Agmatine; 2-Oxoglutarate; Beta-Alanine; D-Alanine; L-Alanine; L alaninylhistidine; L alaninylleucine; L alaninylthreonine; L alaninyltryptophan; Allantoin; N-Acetyl-D-glucosamine(anhydrous)N-Acetylmuramic acid; Ampicillin; L-Arabinose; L-Arginine; L-Asparagine; Arsenite; Arsenate; L-Aspartate; Beta Alaninamide; Bimane; Biotin; Butyrate (n-C4:0); Benzoate; Benzaldehyde; Benzyl alcohol; Calcium; L-Carnosine; Cadmium; Cellobiose; Cys Gly; Choline; Chsterol c; Citrate; Chloride; Chloramphenicol; Carboxymycobactin T (R=8 carbon, final carbon is carboxyl group); CO2; Carbon monoxide; Co2+; Creatine cytosol; L-Carnitine; Creatinine; Cytosine; Copper; Hydrogen cyanide; L-Cysteine; Deoxyadenosine; 1 2 Diacyl sn glycerol nC181d9; 1 2 Diacyl sn glycerol nC182d9d12; Decanoate (n-C10:0); Dimethyl sulfone; Dopamine; Deoxyribose; 1-deoxy-D-xylulose; L Ectoine; Enterochelin; Fe2+; Iron (Fe3+); Fe(III)dicitrate; Ferrypyoverdine P putida KT2440 specific; Fe-enterobactin; Folate; D-Fructose; L-fuculose; Fumarate; D-Glucose 1-phosphate; Sn-Glycero-3-phosphocholine; Sn-Glycero-3-phosphoethanolamine; Glycerophosphoglycerol; Sn-Glycero-3-phospho-1-inositol; Glycerophosphoserine; Gallic acid; Beta D-Galactose; D-Galactose; D-Galactarate; D-Galactonate; L-Galactonate; Galactitol; D-Galacturonate; D-Glucosamine; D-Glucose; Alpha D-glucose; D Gluconate; D-Gluconate; D-Glucarate; D-Glucuronate; L-Glutamine; L-Glutamate; Beta-1,3/1,4-glucan (Barley, n=4, Glc beta1->3,4 Glc); Beta-1,3/1,4-glucan (Barley, n=6, Glc beta1->3,4 Glc); Glutarate; Glycine; D-Glyceraldehyde; Glycine betaine; Glycerol 2-phosphate; Glycerol 3-phosphate; Glycerol; Glycolate; L glycinylglutamine; L glycinylglutamate; Glycylglycine; L Glycinylmethionine; Glycylphenylalanine; L glycinylserine; Guanosine; Reduced glutathione.

Boundary reactions, extracellular space, both ways: Guanine; Hydrogen peroxide; H2O; Hydrogen sulfide; H+; Bicarbonate; Hexadecanoate (n-C16:0); Hexanesulfonate; Mercury charged 2; 3-[(3aS,4S,5R,7aS)-5-hydroxy-7a-methyl-1-oxo-octahydro-1H-indene-4-carboxylate; L-Histidine; L histidinylglycine; L histidinylhistidine; L-Homoserine; Hexanoate (n-C6:0); Hypoxanthine; Isocitrate; L-Idonate; L-Isoleucine; Indole 3 acetate; Indole; Myo-Inositol; Inosine; Isethionic acid; Iron bound extracellular staphyloferrin A; Iron bound extracellular staphyloferrin B; Potassium; D-Lactate; L-Lactate; Lactose; L-Leucine; Leucylleucine; Laminaribiose; Linoleic acid (all cis C18:2) n-6; L-Lysine; M-Xylene; L-Malate; Maltose; Maltoheptaose; Maltohexaose; Maltotriose; Maltotetraose; D-Mannose; Mannobiose (beta-1,4); Mannotriose (beta-1,4); Melibiose; Methanol; D-Methionine; L-Methionine; L methionine R oxide; L Methionine S oxide; Magnesium; Manganese; D-Mannitol; Molybdate; Methanesulfonate; Sodium; Ammonium; Nickel; Nitrite; Nitrate; Nitric oxide; O2; Octadecanoate (n-C18:0); Octadecenoate (n-C18:1); Octanoate (n-C8:0); Ornithine; P-methyltoluene; Phthiocerol dimycocerosate A (Mtb); Phenylethyl alcohol; Phenethylamine; Pentanesulfonate; L-Phenylalanine; Protoheme; Phosphate; (R)-Pantothenate; Propionate (n-C3:0); L-Proline; L-Prolinylglycine; Putrescine; Petroselaidic acid; Pyridoxine; Pyoverdine P putida specific; Pyruvate; Raffinose; D-Ribose; Riboflavin; L-Rhamnose; Salicylate; Salmochelin-S4; Salmochelin-S4-Fe-III; D-Sorbitol; Selenate; D-Serine; L-Serine; Shikimate; Selenite; Sulfite; Sulfate; Spermidine; Staphyloferrin A; Staphyloferrin B; Succinate; Sucrose; Triacylglycerol hexadecanoate; Triacylglycerol octadecanoate; Triacylglycerol nC181d9; Triacylglycerol nC182d9d12; Taurine; Thiocyanate; Thiamin; L-Threonine; Thymine; 2 4 6 Trinitrotoluene; Toluene; Trehalose; L-Tryptophan; Thiosulfate; Tetracycline; L-Tyrosine; UMP; Uracil; Urea; Uridine; D Valine; L-Valine; Vanillate; Xanthine; Xanthosine; Xylotriose; D-Xylose; Xylan (4 backbone units, 1 glcur side chain); Xylobiose; L-Xylulose; Zinc.

Boundary reactions, cytosol, leaves the system: 4-Hydroxy-benzyl alcohol; Heme O C49H56FeN4O5; Siroheme.